One subsystem of allOutput (diCenzo-GC/S_meliloti_pSymA_swapping), a genome-scale metabolic model of an organism or community that the file does not name: 9 reactions and 14 genes.
The model file names no subsystems; reactions are grouped by the subsystem or pathway that their identifiers have in BiGG, VMH, KEGG or MetaCyc, so a group may be only a fragment of its pathway.

1. 5-methyltetrahydrofolate:NADP+ oxidoreductase, EC 1.5.1.20
   NADP + 5-Methyltetrahydrofolate <=> H+ + NADPH + 5-10-Methylenetetrahydrofolate  (cytosol)
   Genes: sma2143 or smc01843 or smc04340

2. 5-methyltetrahydrofolate:NAD+ oxidoreductase, EC 1.5.1.20
   NAD + 5-Methyltetrahydrofolate <=> H+ + NADH + 5-10-Methylenetetrahydrofolate  (cytosol)
   Genes: sma2143 or smc01843 or smc04340

3. 5,10-methylenetetrahydrofolate:NADP+ oxidoreductase, EC 1.5.1.5
   NADP + 5-10-Methylenetetrahydrofolate <=> NADPH + 5-10-Methenyltetrahydrofolate  (cytosol)
   Genes: (smc03059 or smc02604) and (smc03059 or smc02604)

4. 5,10-Methenyltetrahydrofolate 5-hydrolase(decyclizing), EC 3.5.4.9
   H2O + 5-10-Methenyltetrahydrofolate <=> H+ + 10-Formyltetrahydrofolate  (cytosol)
   Genes: ((smc03059 or smc02604) and (smc03059 or smc02604)) or smc02728

5. Formate:tetrahydrofolate ligase (ADP-forming), EC 6.3.4.3
   ATP + Formate + Tetrahydrofolate <=> ADP + Phosphate + 10-Formyltetrahydrofolate  (cytosol)
   Genes: smc02728

6. L-Methionyl-tRNA formyltransferase, EC 2.1.2.9
   10-Formyltetrahydrofolate + L-Methionyl-tRNA => Tetrahydrofolate + N-Formylmethionyl-tRNA  (cytosol)
   Genes: smc01100

7. 5,6,7,8-Tetrahydrofolate:NADP+ oxidoreductase, EC 1.5.1.3
   NADP + Tetrahydrofolate <=> H+ + NADPH + Dihydrofolate  (cytosol)
   Genes: (sma1326 or smc04173 or smc01442 or smc02439) or smc00603

8. Dihydrofolate:NADP+ oxidoreductase, EC 1.5.1.3
   NADP + Dihydrofolate <=> H+ + NADPH + Folate  (cytosol)
   Genes: (sma1326 or smc04173 or smc01442 or smc02439) or smc00603

9. 5-Formyltetrahydrofolate cyclo-ligase (ADP-forming), EC 6.3.3.2
   ATP + 5-Formyltetrahydrofolate => ADP + Phosphate + 5-10-Methenyltetrahydrofolate  (cytosol)
   Genes: smc03974 or smc02594

Subsystem: One carbon pool by folate